One subsystem of Bacteroides sp. 3_1_19 (cgj-tang/MAMBO_MCMC_run), a genome-scale metabolic model of Bacteroides sp.: 57 reactions and 74 genes.
The model file names no subsystems; reactions are grouped by the subsystem or pathway that their identifiers have in BiGG, VMH, KEGG or MetaCyc, so a group may be only a fragment of its pathway.

1. 2-Inosose dehydratase, EC 4.2.1.44
   2-Inosose -> D-2,3-Diketo 4-deoxy-epi-inositol + H2O  (cytosol)
   Genes: 0000000.0.peg.2430 or 0000000.0.peg.689

2. arabinose-5-phosphate isomerase, EC 5.3.1.13
   D-ribulose 5-phosphate(2-) <-> D-Arabinose 5-phosphate  (cytosol)
   Genes: 0000000.0.peg.41

3. N-Acetylneuraminate lyase, EC 4.1.3.3
   N-acetylneuraminate -> N-acetyl-D-mannosamine + pyruvate  (cytosol)
   Genes: 0000000.0.peg.812

4. adenosine hydrolase, EC 3.2.2.8
   Adenosine + H2O -> Adenine + D-ribose  (cytosol)
   Genes: 0000000.0.peg.1295

5. ribokinase, EC 2.7.1.15
   ATP + D-ribose -> ADP + H+ + alpha-D-Ribose 5-phosphate  (cytosol)
   Genes: 0000000.0.peg.1293 or 0000000.0.peg.230 or 0000000.0.peg.543

6. alcohol dehydrogenase (methanol), EC 1.1.1.1
   methanol + NAD+ <-> formaldehyde + H+ + NADH  (cytosol)

7. alcohol dehydrogenase (butanol), EC 1.1.1.-
   butanol + NAD+ <-> Butanal + H+ + NADH  (cytosol)
   Genes: 0000000.0.peg.1394

8. N-acetylmannosamine 6-phosphate epimerase, EC 5.1.3.9
   N-acetyl-D-mannosamine 6-phosphate(2-) <-> N-acetyl-D-glucosamine 6-phosphate(2-)  (cytosol)
   Genes: 0000000.0.peg.2439

9. N-acetylglucosamine-6-phosphate deacetylase, EC 3.5.1.25
   N-acetyl-D-glucosamine 6-phosphate(2-) + H2O -> acetate + D-Glucosamine 6-phosphate  (cytosol)
   Genes: 0000000.0.peg.1012 or (0000000.0.peg.3516 and 0000000.0.peg.3517)

10. glucosamine-6-phosphate deaminase, EC 3.5.99.6
   D-Glucosamine 6-phosphate + H2O -> D-Fructose 6-phosphate + Ammonium  (cytosol)
   Genes: 0000000.0.peg.3518 or 0000000.0.peg.448

11. mannose-6-phosphate isomerase, EC 5.3.1.8
   D-Mannose 6-phosphate <-> D-Fructose 6-phosphate  (cytosol)
   Genes: 0000000.0.peg.1227

12. Deoxyribokinase, EC 2.7.1.15
   ATP + 2-deoxy-D-ribose -> 2-deoxy-D-ribose 5-phosphate(2-) + ADP + H+  (cytosol)
   Genes: 0000000.0.peg.1293 or 0000000.0.peg.230 or 0000000.0.peg.543

13. beta-fructofuranosidase, EC 3.2.1.26
   H2O + Sucrose 6-phosphate -> D-Fructose + D-Glucose 6-phosphate  (cytosol)
   Genes: 0000000.0.peg.240

14. hexokinase (D-fructose:ATP), EC 2.7.1.1
   ATP + D-Fructose -> ADP + D-Fructose 6-phosphate + H+  (cytosol)
   Genes: 0000000.0.peg.241 or 0000000.0.peg.2643 or 0000000.0.peg.42

15. xylose isomerase, EC 5.3.1.5
   D-glucose <-> D-Fructose  (cytosol)
   Genes: 0000000.0.peg.1583

16. phosphoglucomutase, EC 5.4.2.2
   D-Glucose 1-phosphate <-> D-Glucose 6-phosphate  (cytosol)
   Genes: 0000000.0.peg.2192

17. alpha,alpha-trehalose-phosphate synthase (UDP-forming), EC 2.4.1.15
   D-Glucose 6-phosphate + UDPglucose -> H+ + alpha,alpha-Trehalose 6-phosphate + UDP  (cytosol)
   Genes: 0000000.0.peg.789

18. trehalose-phosphatase, EC 3.1.3.12
   H2O + alpha,alpha-Trehalose 6-phosphate -> phosphate + Trehalose  (cytosol)
   Genes: 0000000.0.peg.789

19. alpha,alpha-trehalase, EC 3.2.1.28
   H2O + Trehalose -> 2 D-glucose  (cytosol)
   Genes: 0000000.0.peg.90

20. a-galactosidase (melibiose), EC 3.2.1.22
   H2O + Melibiose -> D-Galactose + D-glucose  (cytosol)
   Genes: 0000000.0.peg.3718 or 0000000.0.peg.3926

21. glycerol kinase, EC 2.1.4.1
   ATP + Glycerol -> ADP + Glycerol 3-phosphate + H+  (cytosol)
   Genes: 0000000.0.peg.2500

22. glycerol-3-phosphate dehydrogenase (NADP), EC 1.1.1.94
   Glycerol 3-phosphate + NADP+ <-> Dihydroxyacetone phosphate + H+ + NADPH  (cytosol)
   Genes: 0000000.0.peg.3431

23. alkaline phosphatase, EC 3.1.3.1
   Dihydroxyacetone phosphate + H2O -> glycerone + phosphate  (cytosol)
   Genes: 0000000.0.peg.1653 or 0000000.0.peg.3763 or (0000000.0.peg.89 and 0000000.0.peg.91)

24. Rhamnulose-1-phosphate aldolase, EC 4.1.2.19
   L-Rhamnulose 1-phosphate <-> Dihydroxyacetone phosphate + (S)-lactaldehyde  (cytosol)
   Genes: 0000000.0.peg.2879

25. lactaldehyde dehydrogenase, EC 1.2.1.21
   H2O + (S)-lactaldehyde + NAD+ -> 2 H+ + (S)-lactate + NADH  (cytosol)
   Genes: 0000000.0.peg.2204

26. glucuronate isomerase (D-glucuronate), EC 5.3.1.12
   D-glucuronate <-> D-Fructuronate  (cytosol)
   Genes: 0000000.0.peg.96

27. Mannonate oxidoreductase, EC 1.1.1.57
   D-Mannonate + NAD+ <-> D-Fructuronate + H+ + NADH  (cytosol)
   Genes: 0000000.0.peg.3652

28. glucuronate isomerase (D-galacturonate), EC 5.3.1.12
   D-Galacturonate <-> D-Tagaturonate  (cytosol)
   Genes: 0000000.0.peg.96

29. hydroxypyruvate isomerase, EC 5.3.1.22
   3-hydroxypyruvate <-> 2-Hydroxy-3-oxopropanoate  (cytosol)
   Genes: 0000000.0.peg.1309

30. tartronate semialdehyde reductase, EC 1.1.1.60
   2-Hydroxy-3-oxopropanoate + H+ + NADH <-> D-glycerate + NAD+  (cytosol)

31. b-galactosidase, EC 3.2.1.23
   H2O + Lactose -> D-Galactose + D-glucose  (cytosol)
   Genes: 0000000.0.peg.163 or 0000000.0.peg.1754 or 0000000.0.peg.2328 or (0000000.0.peg.2606 and 0000000.0.peg.3510) or 0000000.0.peg.2772 or 0000000.0.peg.3752 or 0000000.0.peg.967 or 0000000.0.peg.989

32. methylmalonyl-CoA epimerase, EC 5.1.99.1
   (R)-methylmalonyl-CoA(5-) <-> (S)-methylmalonyl-CoA(5-)  (cytosol)
   Genes: 0000000.0.peg.3447

33. Methylmalonyl-CoA decarboxylase, EC 4.1.1.9
   H+ + (S)-methylmalonyl-CoA(5-) -> CO2 + Propanoyl-CoA  (cytosol)
   Genes: 0000000.0.peg.3443 and 0000000.0.peg.3446

34. Phosphate acetyltransferase, EC 2.3.1.8
   phosphate + Propanoyl-CoA -> CoA + Propanoyl phosphate  (cytosol)
   Genes: 0000000.0.peg.236

35. Propionate kinase, EC 2.7.2.1
   ADP + Propanoyl phosphate <-> ATP + propionate  (cytosol)
   Genes: 0000000.0.peg.237

36. D-mannonate hydrolyase, EC 4.2.1.8
   D-Mannonate -> 2-Dehydro-3-deoxy-D-gluconate + H2O  (cytosol)
   Genes: 0000000.0.peg.3651

37. 2-dehydro-3-deoxygluconokinase, EC 2.7.1.178, 2.7.1.45
   2-Dehydro-3-deoxy-D-gluconate + ATP -> 2-Dehydro-3-deoxy-D-gluconate 6-phosphate + ADP + H+  (cytosol)
   Genes: 469592.4.peg.98

38. 2-Oxobutanoate formate lyase, EC 2.3.1.54
   2-Oxobutanoate + CoA -> Formate + Propanoyl-CoA  (cytosol)
   Genes: 0000000.0.peg.1586 or 0000000.0.peg.2438 or 0000000.0.peg.258

39. Phosphofructokinase, EC 2.7.1.11
   ATP + D-Tagatose 6-phosphate -> ADP + H+ + D-Tagatose 1,6-biphosphate  (cytosol)
   Genes: 0000000.0.peg.384 or 0000000.0.peg.3991 or 0000000.0.peg.636

40. Phosphoglycolate phosphatase, EC 3.1.3.18
   2-phosphonatoglycolate(3-) + H2O -> glycolate + phosphate  (cytosol)
   Genes: 0000000.0.peg.2970 or 0000000.0.peg.2986 or 0000000.0.peg.3184 or 0000000.0.peg.741

41. phosphomannomutase, EC 5.4.2.8
   D-Mannose 1-phosphate <-> D-Mannose 6-phosphate  (cytosol)
   Genes: 0000000.0.peg.1258

42. L-rhamnose isomerase, EC 5.3.1.14
   L-Rhamnose <-> L-Rhamnulose  (cytosol)
   Genes: 0000000.0.peg.2877

43. rhamnulokinase, EC 2.7.1.5
   ATP + L-Rhamnulose -> ADP + H+ + L-Rhamnulose 1-phosphate  (cytosol)
   Genes: 0000000.0.peg.2876

44. sucrose hydrolyzing enzyme, EC 3.2.1.26
   H2O + Sucrose -> D-Fructose + D-glucose  (cytosol)
   Genes: 0000000.0.peg.1675 or 0000000.0.peg.1699

45. UDPglucose 4-epimerase, EC 5.1.3.2
   UDPglucose <-> UDP-D-galactose(2-)  (cytosol)
   Genes: 0000000.0.peg.3787 or 0000000.0.peg.3864 or 0000000.0.peg.733

46. xylose isomerase, EC 5.3.1.5
   aldehydo-D-xylose <-> D-xylulose  (cytosol)
   Genes: 0000000.0.peg.1583

47. xylulokinase, EC 2.7.1.17
   ATP + D-xylulose -> ADP + H+ + D-xylulose 5-phosphate(2-)  (cytosol)
   Genes: 0000000.0.peg.1582

48. Amylomaltase (maltotriose), EC 2.4.1.25
   Maltose + maltotriose -> D-glucose + Maltotetraose  (cytosol)
   Genes: 0000000.0.peg.3843

49. Amylomaltase (maltotetraose), EC 2.4.1.25
   Maltose + Maltotetraose -> D-glucose + maltopentaose  (cytosol)
   Genes: 0000000.0.peg.3843

50. Amylomaltase (maltopentaose), EC 2.4.1.25
   Maltose + maltopentaose -> D-glucose + Maltohexaose  (cytosol)
   Genes: 0000000.0.peg.3843

51. Amylomaltase (maltohexaose), EC 2.4.1.25
   Maltose + Maltohexaose -> D-glucose + maltoheptaose  (cytosol)
   Genes: 0000000.0.peg.3843

52. Maltodextrin glucosidase (maltoheptaose), EC 3.2.1.1
   H2O + maltoheptaose -> D-glucose + Maltohexaose  (cytosol)
   Genes: 0000000.0.peg.1675 or 0000000.0.peg.1699

53. Maltodextrin glucosidase (maltohexaose), EC 3.2.1.1
   H2O + Maltohexaose -> D-glucose + maltopentaose  (cytosol)
   Genes: 0000000.0.peg.1675 or 0000000.0.peg.1699

54. Maltodextrin glucosidase (maltopentaose), EC 3.2.1.1
   H2O + maltopentaose -> D-glucose + Maltotetraose  (cytosol)
   Genes: 0000000.0.peg.1675 or 0000000.0.peg.1699

55. Maltodextrin glucosidase (maltotetraose), EC 3.2.1.1
   H2O + Maltotetraose -> D-glucose + maltotriose  (cytosol)
   Genes: 0000000.0.peg.1675 or 0000000.0.peg.1699

56. Maltodextrin glucosidase (maltotriose), EC 3.2.1.20
   H2O + maltotriose -> D-glucose + Maltose  (cytosol)
   Genes: 0000000.0.peg.1675 or 0000000.0.peg.1699

57. maltose O-acetyltransferase, EC 2.3.1.79
   Acetyl-CoA + Maltose <-> Acetyl-maltose + CoA  (cytosol)
   Genes: 0000000.0.peg.2765

Genes: 0000000.0.peg.2430, 0000000.0.peg.689, 0000000.0.peg.41, 0000000.0.peg.812, 0000000.0.peg.1295, 0000000.0.peg.1012, 0000000.0.peg.3516, 0000000.0.peg.3517, 0000000.0.peg.1394, 0000000.0.peg.1653, 0000000.0.peg.3763, 0000000.0.peg.89, 0000000.0.peg.91, 0000000.0.peg.3843, 0000000.0.peg.2439, 469592.4.peg.98, 0000000.0.peg.1293, 0000000.0.peg.230, 0000000.0.peg.543, 0000000.0.peg.240, 0000000.0.peg.3431, 0000000.0.peg.3518, 0000000.0.peg.448, 0000000.0.peg.3718, 0000000.0.peg.3926, 0000000.0.peg.2500, 0000000.0.peg.96, 0000000.0.peg.241, 0000000.0.peg.2643, 0000000.0.peg.42, 0000000.0.peg.1309, 0000000.0.peg.163, 0000000.0.peg.1754, 0000000.0.peg.2328, 0000000.0.peg.2606, 0000000.0.peg.3510, 0000000.0.peg.2772, 0000000.0.peg.3752, 0000000.0.peg.967, 0000000.0.peg.989, 0000000.0.peg.2204, 0000000.0.peg.2765, 0000000.0.peg.1227, 0000000.0.peg.3652, 0000000.0.peg.1675, 0000000.0.peg.1699, 0000000.0.peg.3443, 0000000.0.peg.3446, 0000000.0.peg.3447, 0000000.0.peg.3651, 0000000.0.peg.1586, 0000000.0.peg.2438, 0000000.0.peg.258, 0000000.0.peg.384, 0000000.0.peg.3991, 0000000.0.peg.636, 0000000.0.peg.2970, 0000000.0.peg.2986, 0000000.0.peg.3184, 0000000.0.peg.741, 0000000.0.peg.2192, 0000000.0.peg.1258, 0000000.0.peg.237, 0000000.0.peg.236, 0000000.0.peg.2877, 0000000.0.peg.2876, 0000000.0.peg.2879, 0000000.0.peg.789, 0000000.0.peg.90, 0000000.0.peg.3787, 0000000.0.peg.3864, 0000000.0.peg.733, 0000000.0.peg.1583, 0000000.0.peg.1582

Subsystem: Alternate Carbon Metabolism